A KEGG organism pathway
Organism: Achromobacter sp. 77 (Prokaryotes > Bacteria > Betaproteobacteria > Achromobacter)
The steps and any description are KEGG's general ones. This genome's genes are matched to them by orthology.
Only part of this genome's gene assignments is listed here.

## Reaction sequence 1
1) D-Fructose 6-phosphate + D-Glyceraldehyde 3-phosphate <=> D-Erythrose 4-phosphate + D-Xylulose 5-phosphate (R01067, EC 2.2.1.1). Catalysed by transketolase: H4P35_09555, H4P35_09560, H4P35_19665, H4P35_19670, tkt (H4P35_20440).
2) D-Erythrose 4-phosphate + D-Fructose 6-phosphate <=> Sedoheptulose 7-phosphate + D-Glyceraldehyde 3-phosphate. Sedoheptulose 7-phosphate + D-Glyceraldehyde 3-phosphate <=> D-Erythrose 4-phosphate + D-Fructose 6-phosphate (R08575, EC 2.2.1.2). Catalysed by transaldolase: tal (H4P35_19980).
3) Sedoheptulose 7-phosphate + D-Glyceraldehyde 3-phosphate <=> D-Ribose 5-phosphate + D-Xylulose 5-phosphate (R01641, EC 2.2.1.1). Catalysed by transketolase: H4P35_09555, H4P35_09560, H4P35_19665, H4P35_19670, tkt.
4) D-Xylulose 5-phosphate <=> D-Ribulose 5-phosphate. D-Ribulose 5-phosphate <=> D-Xylulose 5-phosphate (R01529, EC 5.1.3.1). Catalysed by ribulose-phosphate 3-epimerase: rpe (H4P35_01735).
5) D-Ribulose 5-phosphate <=> D-Ribose 5-phosphate. D-Ribose 5-phosphate <=> D-Ribulose 5-phosphate (R01056, EC 5.3.1.6). Catalysed by ribose 5-phosphate isomerase A: rpiA (H4P35_08190).

## Reaction sequence 2 (genes listed for only part of it)
1) beta-D-Glucose 6-phosphate => D-Glucono-1,5-lactone 6-phosphate. Reaction R02736 or R10907.
2) D-Glucono-1,5-lactone 6-phosphate => 6-Phospho-D-gluconate. D-Glucono-1,5-lactone 6-phosphate + H2O <=> 6-Phospho-D-gluconate (R02035, EC 3.1.1.31). Catalysed by 6-phosphogluconolactonase: H4P35_21330.
3) 6-Phospho-D-gluconate => D-Ribulose 5-phosphate. Reaction R01528 or R10221.
4) D-Ribulose 5-phosphate <=> D-Xylulose 5-phosphate. Reaction R01529 (rpe), as in step 4 of reaction sequence 1.
5) From the product of step 3: D-Ribulose 5-phosphate <=> D-Ribose 5-phosphate. Reaction R01056 (rpiA), as in step 5 of reaction sequence 1.
6) D-Ribose 5-phosphate + D-Xylulose 5-phosphate <=> Sedoheptulose 7-phosphate + D-Glyceraldehyde 3-phosphate. Reaction R01641 (H4P35_09555, H4P35_09560, H4P35_19665, H4P35_19670, tkt), as in step 3 of reaction sequence 1.
7) Sedoheptulose 7-phosphate + D-Glyceraldehyde 3-phosphate <=> D-Erythrose 4-phosphate + D-Fructose 6-phosphate. Reaction R08575 (tal), as in step 2 of reaction sequence 1.
8) D-Erythrose 4-phosphate + D-Xylulose 5-phosphate <=> D-Fructose 6-phosphate + D-Glyceraldehyde 3-phosphate. Reaction R01067 (H4P35_09555, H4P35_09560, H4P35_19665, H4P35_19670, tkt), as in step 1 of reaction sequence 1.
9) D-Fructose 6-phosphate <=> alpha-D-Glucose 6-phosphate. alpha-D-Glucose 6-phosphate <=> D-Fructose 6-phosphate (R13199, EC 5.3.1.9). Catalysed by glucose-6-phosphate isomerase: pgi (H4P35_17315), pgi (H4P35_22955).
10) alpha-D-Glucose 6-phosphate <=> beta-D-Glucose 6-phosphate (R02739, EC 5.3.1.9). Catalysed by glucose-6-phosphate isomerase: pgi.

## Further reactions
* D-Fructose 1,6-bisphosphate <=> D-Glyceraldehyde 3-phosphate. D-Fructose 1,6-bisphosphate <=> Glycerone phosphate + D-Glyceraldehyde 3-phosphate (R01068, EC 4.1.2.13). Catalysed by fructose-bisphosphate aldolase, class II: H4P35_20275.
* 2-Dehydro-3-deoxy-6-phospho-D-gluconate <=> D-Glyceraldehyde 3-phosphate + Pyruvate (R05605, EC 4.1.2.14). Catalysed by 2-dehydro-3-deoxyphosphogluconate aldolase / (4S)-4-hydroxy-2-oxoglutarate aldolase: H4P35_04225.
* D-Ribose 5-phosphate <=> 5-Phospho-alpha-D-ribose 1-diphosphate. ATP + D-Ribose 5-phosphate <=> AMP + 5-Phospho-alpha-D-ribose 1-diphosphate (R01049, EC 2.7.6.1). Catalysed by ribose-phosphate pyrophosphokinase: prs (H4P35_21505), H4P35_22820.
* 2-Dehydro-3-deoxy-D-gluconate => 2-Dehydro-3-deoxy-6-phospho-D-gluconate. ATP + 2-Dehydro-3-deoxy-D-gluconate <=> ADP + 2-Dehydro-3-deoxy-6-phospho-D-gluconate (R01541, EC 2.7.1.45). Catalysed by 2-dehydro-3-deoxygluconokinase: H4P35_04230.
* D-Fructose 1,6-bisphosphate => D-Fructose 6-phosphate. D-Fructose 1,6-bisphosphate + H2O <=> D-Fructose 6-phosphate + Orthophosphate (R00762, EC 3.1.3.11). Catalysed by fructose-1,6-bisphosphatase I: H4P35_07770.
* alpha-D-Glucose 6-phosphate <=> beta-D-Fructose 6-phosphate (R02740, EC 5.3.1.9). Catalysed by glucose-6-phosphate isomerase: pgi.
* D-Gluconic acid <=> 2-Keto-D-gluconic acid. D-Gluconic acid + NADP+ <=> 2-Keto-D-gluconic acid + NADPH + H+ (R01739, EC 1.1.1.215). Catalysed by glyoxylate/hydroxypyruvate/2-ketogluconate reductase: H4P35_24235.
* D-Gluconic acid => 2-Keto-D-gluconic acid. D-Gluconic acid + FAD <=> 2-Keto-D-gluconic acid + FADH2 (R01741, EC 1.1.99.3). Catalysed by gluconate 2-dehydrogenase alpha chain: H4P35_13095, H4P35_14860; gluconate 2-dehydrogenase gamma chain: H4P35_13100, H4P35_14865; gluconate 2-dehydrogenase (acceptor) , cytochrome c subunit: H4P35_14855.
* D-Glucono-1,5-lactone => D-Gluconic acid. D-Glucono-1,5-lactone + H2O <=> D-Gluconic acid (R01519, EC 3.1.1.17). Catalysed by gluconolactonase: H4P35_13290, H4P35_13660.
* alpha-D-Ribose 1-phosphate <=> D-Ribose 5-phosphate (R01057, EC 5.4.2.2). Catalysed by phosphomannomutase / phosphoglucomutase: H4P35_17320, H4P35_22950.
* beta-D-Glucose <=> D-Glucono-1,5-lactone. beta-D-Glucose + NAD+ <=> D-Glucono-1,5-lactone + NADH + H+ (R01520, EC 1.1.1.47). Catalysed by glucose 1-dehydrogenase: H4P35_12080.
* beta-D-Glucose <=> D-Glucono-1,5-lactone. beta-D-Glucose + NADP+ <=> D-Glucono-1,5-lactone + NADPH + H+ (R01521, EC 1.1.1.47). Catalysed by glucose 1-dehydrogenase: H4P35_12080.

Name of this pathway: Pentose phosphate pathway - Achromobacter sp. 77
KEGG pathway acho00030
Class: Metabolism > Carbohydrate metabolism

## Modules complete in this genome
* PRPP biosynthesis, ribose-5P => PRPP (M00005)
* Pentose phosphate pathway, non-oxidative phase, fructose-6P => ribose-5P (M00007)
